Glycolysis / Gluconeogenesis in an organism or community that the file does not name
Subsystem of T_maritima_iLJ478 (ankueken/network_reduction_by_balanced_complexes), a genome-scale metabolic model of an organism or community that the file does not name. It holds 23 reactions.
The model file names no subsystems; reactions are grouped by the subsystem or pathway that their identifiers have in BiGG, VMH, KEGG or MetaCyc, so a group may be only a fragment of its pathway.

1. Glucose-1-phosphate adenylyltransferase (GLGC), EC 2.7.7.27
   ATP C10H12N5O13P3 + D-Glucose 1-phosphate + H+ => ADPglucose C16H23N5O15P2 + Diphosphate  (cytosol)

2. Glycogen synthase (ADPGlc) (GLCS1), EC 2.4.1.21
   ADPglucose C16H23N5O15P2 => Glycogen C6H10O5 + H+ + ADP C10H12N5O10P2  (cytosol)

3. Hexokinase (D-glucose:ATP) (HEX1), EC 2.7.1.1, 2.7.1.2
   ATP C10H12N5O13P3 + D-Glucose => D-Glucose 6-phosphate + H+ + ADP C10H12N5O10P2  (cytosol)

4. Glucose-6-phosphate isomerase (PGI_f), EC 5.3.1.9
   D-Glucose 6-phosphate => D-Fructose 6-phosphate  (cytosol)

5. Phosphofructokinase (PFK), EC 2.7.1.11
   ATP C10H12N5O13P3 + D-Fructose 6-phosphate => H+ + ADP C10H12N5O10P2 + D-Fructose 1,6-bisphosphate  (cytosol)

6. Fructose-bisphosphate aldolase (FBA_f), EC 4.1.2.13
   D-Fructose 1,6-bisphosphate => Glyceraldehyde 3-phosphate + Dihydroxyacetone phosphate  (cytosol)

7. Triose-phosphate isomerase (TPI_f), EC 5.3.1.1
   Dihydroxyacetone phosphate => Glyceraldehyde 3-phosphate  (cytosol)

8. Glyceraldehyde-3-phosphate dehydrogenase (GAPD_f), EC 1.2.1.12, 1.2.1.59
   Glyceraldehyde 3-phosphate + NAD+ + Phosphate => 3-Phospho-D-glyceroyl phosphate + H+ + NADH  (cytosol)

9. Glyceraldehyde-3-phosphate dehydrogenase (GAPD_b), EC 1.2.1.12, 1.2.1.59
   3-Phospho-D-glyceroyl phosphate + H+ + NADH => Glyceraldehyde 3-phosphate + NAD+ + Phosphate  (cytosol)

10. Fructose-bisphosphate aldolase (FBA_b), EC 4.1.2.13
   Glyceraldehyde 3-phosphate + Dihydroxyacetone phosphate => D-Fructose 1,6-bisphosphate  (cytosol)

11. Fructose-bisphosphatase (FBP), EC 3.1.3.11
   H2O + D-Fructose 1,6-bisphosphate => D-Fructose 6-phosphate + Phosphate  (cytosol)

12. Phosphofructokinase (ppi-dependent (PFK_ppi), EC 2.7.1.90
   D-Fructose 6-phosphate + Diphosphate => H+ + D-Fructose 1,6-bisphosphate + Phosphate  (cytosol)

13. Glucose-6-phosphate isomerase (PGI_b), EC 5.3.1.9
   D-Fructose 6-phosphate => D-Glucose 6-phosphate  (cytosol)

14. Triose-phosphate isomerase (TPI_b), EC 5.3.1.1
   Glyceraldehyde 3-phosphate => Dihydroxyacetone phosphate  (cytosol)

15. Phosphoglycerate kinase (PGK_b), EC 2.7.2.3
   3-Phospho-D-glyceroyl phosphate + ADP C10H12N5O10P2 => ATP C10H12N5O13P3 + 3-Phospho-D-glycerate  (cytosol)

16. Phosphoglycerate kinase (PGK_f), EC 2.7.2.3
   ATP C10H12N5O13P3 + 3-Phospho-D-glycerate => 3-Phospho-D-glyceroyl phosphate + ADP C10H12N5O10P2  (cytosol)

17. Phosphoglycerate mutase (PGM_b), EC 5.4.2.1, 5.4.2.11, 5.4.2.12
   3-Phospho-D-glycerate => D-Glycerate 2-phosphate  (cytosol)

18. Enolase (ENO_f), EC 4.2.1.11
   D-Glycerate 2-phosphate => H2O + Phosphoenolpyruvate  (cytosol)

19. Pyruvate kinase (PYK), EC 2.7.1.40
   H+ + ADP C10H12N5O10P2 + Phosphoenolpyruvate => ATP C10H12N5O13P3 + Pyruvate  (cytosol)

20. L-lactate dehydrogenase (LDH_L_b), EC 1.1.1.27
   H+ + NADH + Pyruvate => L-Lactate + NAD+  (cytosol)

21. L-lactate dehydrogenase (LDH_L_f), EC 1.1.1.27
   L-Lactate + NAD+ => H+ + NADH + Pyruvate  (cytosol)

22. Enolase (ENO_b), EC 4.2.1.11
   H2O + Phosphoenolpyruvate => D-Glycerate 2-phosphate  (cytosol)

23. Phosphoglycerate mutase (PGM_f), EC 5.4.2.1, 5.4.2.11, 5.4.2.12
   D-Glycerate 2-phosphate => 3-Phospho-D-glycerate  (cytosol)